# Carbon fixation in photosynthetic organisms - Legionella pneumophila subsp. pneumophila Thunder Bay
KEGG pathway lpm00710
Organism: Legionella pneumophila subsp. pneumophila Thunder Bay (Prokaryotes > Bacteria > other Gammaproteobacteria > Legionella)
Genes are placed on KEGG's reference pathway by orthology. The organism may not use every step.
Class: Metabolism > Energy metabolism

CAM (Crassulacean acid metabolism), dark (module M00168, complete in this genome)
Step 1: Phosphoenolpyruvate + CO2 => Oxaloacetate. Orthophosphate + Oxaloacetate <=> H2O + Phosphoenolpyruvate + CO2 (R00345, EC 4.1.1.31). Catalysed by phosphoenolpyruvate carboxylase: capP (LP6_1585).
Step 2: Oxaloacetate => (S)-Malate. (S)-Malate + NAD+ <=> Oxaloacetate + NADH + H+ (R00342, EC 1.1.1.37). Catalysed by malate dehydrogenase: mdh (LP6_2381).

Reductive pentose phosphate cycle (Calvin cycle) (module M00165, partly present)
Step 1: CO2 + D-Ribulose 1,5-bisphosphate => 3-Phospho-D-glycerate. Reaction R00024. No gene is listed for this step.
Step 2: 3-Phospho-D-glycerate => 3-Phospho-D-glyceroyl phosphate. ATP + 3-Phospho-D-glycerate <=> ADP + 3-Phospho-D-glyceroyl phosphate (R01512, EC 2.7.2.3). Catalysed by phosphoglycerate kinase: pgk (LP6_0142).
Step 3: 3-Phospho-D-glyceroyl phosphate => D-Glyceraldehyde 3-phosphate. D-Glyceraldehyde 3-phosphate + Orthophosphate + NAD+ <=> 3-Phospho-D-glyceroyl phosphate + NADH + H+ (R01061, EC 1.2.1.12). Catalysed by glyceraldehyde 3-phosphate dehydrogenase (phosphorylating): gap (LP6_0143).
Step 4: D-Glyceraldehyde 3-phosphate <=> Glycerone phosphate (R01015, EC 5.3.1.1). Catalysed by triosephosphate isomerase (TIM): tpiA (LP6_2821).
Step 5: D-Glyceraldehyde 3-phosphate + Glycerone phosphate => D-Fructose 1,6-bisphosphate. D-Fructose 1,6-bisphosphate <=> Glycerone phosphate + D-Glyceraldehyde 3-phosphate (R01068, EC 4.1.2.13). Catalysed by fructose-bisphosphate aldolase, class I: alf1 (LP6_0461).
Step 6: D-Fructose 1,6-bisphosphate => D-Fructose 6-phosphate. Reaction R00762. No gene is listed for this step.
Step 7: D-Fructose 6-phosphate + D-Glyceraldehyde 3-phosphate <=> D-Erythrose 4-phosphate + D-Xylulose 5-phosphate (R01067, EC 2.2.1.1). Catalysed by transketolase: tktA (LP6_0144).
Step 8: D-Erythrose 4-phosphate + Glycerone phosphate => Sedoheptulose 1,7-bisphosphate. Sedoheptulose 1,7-bisphosphate <=> Glycerone phosphate + D-Erythrose 4-phosphate (R01829, EC 4.1.2.13). Catalysed by fructose-bisphosphate aldolase, class I: alf1.
Step 9: From the product of step 7: D-Erythrose 4-phosphate + D-Fructose 6-phosphate => Sedoheptulose 7-phosphate + D-Glyceraldehyde 3-phosphate. Reaction R08575. No gene is listed for this step.
Step 10: From the product of step 8: Sedoheptulose 1,7-bisphosphate => Sedoheptulose 7-phosphate. Reaction R01845. No gene is listed for this step.
Step 11: Sedoheptulose 7-phosphate + D-Glyceraldehyde 3-phosphate <=> D-Ribose 5-phosphate + D-Xylulose 5-phosphate (R01641, EC 2.2.1.1). Catalysed by transketolase: tktA.
Step 12: D-Ribose 5-phosphate <=> D-Ribulose 5-phosphate (R01056, EC 5.3.1.6). Catalysed by ribose 5-phosphate isomerase A: rpiA (LP6_0099).
Step 13: From the product of step 11: D-Xylulose 5-phosphate => D-Ribulose 5-phosphate. D-Ribulose 5-phosphate <=> D-Xylulose 5-phosphate (R01529, EC 5.1.3.1). Catalysed by ribulose-phosphate 3-epimerase: rpe (LP6_0648).
Step 14: D-Ribulose 5-phosphate => D-Ribulose 1,5-bisphosphate. Reaction R01523. No gene is listed for this step.

Further reactions
- (S)-Malate <=> Pyruvate + CO2. (S)-Malate + NADP+ <=> Pyruvate + CO2 + NADPH + H+ (R00216, EC 1.1.1.40). Catalysed by malate dehydrogenase (oxaloacetate-decarboxylating)(NADP+): sfcA (LP6_0634).

Modules complete in this genome
- CAM (Crassulacean acid metabolism), dark (M00168)
